# Cardiolipin Biosynthesis CL(14:0/18:2(9Z,12Z)/18:1(9Z)/16:1(9Z)) (SMP0221040, PW222733)

Organism: Homo sapiens
Category: Metabolite Pathway / Metabolic

## Summary
Cardiolipin (CL) is an important component of the inner mitochondrial membrane where it constitutes about 20% of the total lipid composition. It is essential for the optimal function of numerous enzymes that are involved in mitochondrial energy metabolism (Wikipedia). Cardiolipin biosynthesis occurs mainly in the mitochondria, but there also exists an alternative synthesis route for CDP-diacylglycerol that takes place in the endoplasmic reticulum. This second route may supplement this pathway. All membrane-localized enzymes are coloured dark green in the image. First, dihydroxyacetone phosphate (or glycerone phosphate) from glycolysis is used by the cytosolic enzyme glycerol-3-phosphate dehydrogenase [NAD(+)] to synthesize sn-glycerol 3-phosphate. Second, the mitochondrial outer membrane enzyme glycerol-3-phosphate acyltransferase esterifies an acyl-group to the sn-1 position of sn-glycerol 3-phosphate to form 1-acyl-sn-glycerol 3-phosphate (lysophosphatidic acid or LPA). Third, the enzyme 1-acyl-sn-glycerol-3-phosphate acyltransferase converts LPA into phosphatidic acid (PA or 1,2-diacyl-sn-glycerol 3-phosphate) by esterifying an acyl-group to the sn-2 position of the glycerol backbone. PA is then transferred to the inner mitochondrial membrane to continue cardiolipin synthesis. Fourth, magnesium-dependent phosphatidate cytidylyltransferase catalyzes the conversion of PA into CDP-diacylglycerol. Fifth, CDP-diacylglycerol--glycerol-3-phosphate 3-phosphatidyltransferase synthesizes phosphatidylglycerophosphate (PGP). Sixth, phosphatidylglycerophosphatase and protein-tyrosine phosphatase dephosphorylates PGP to form phosphatidylglycerol (PG). Last, cardiolipin synthase catalyzes the synthesis of cardiolipin by transferring a phosphatidyl group from a second CDP-diacylglycerol to PG. It requires a divalent metal cation cofactor.

## Proteins
Glycerol-3-phosphate dehydrogenase [NAD(+)], cytoplasmic (GPD1, P21695); 1-Acyl-sn-glycerol-3-phosphate acyltransferase epsilon (AGPAT5, Q9NUQ2); Phosphatidate cytidylyltransferase 2 (CDS2, O95674); CDP-diacylglycerol--glycerol-3-phosphate 3-phosphatidyltransferase, mitochondrial (PGS1, Q32NB8); Phosphatidylglycerophosphatase and protein-tyrosine phosphatase 1 (PTPMT1, Q8WUK0); Cardiolipin synthase (CRLS1, Q9UJA2); Glycerol-3-phosphate acyltransferase

## Genes in the diagram
GPAM

## Metabolites
CDP-DG(14:0/18:1(9Z)); Coenzyme A; Cytidine monophosphate; Cytidine triphosphate; Dihydroxyacetone phosphate; Glycerol 3-phosphate; Hydrogen Ion; LysoPA(14:0/0:0); NAD; NADH; Oleoyl-CoA; PA(14:0/18:1(9Z)); PG(16:0/16:0); PGP(14:0/18:1(9Z)); Phosphate; Pyrophosphate; Tetradecanoyl-CoA ; Water

## Reactions among these elements
1. Dihydroxyacetone phosphate + NADH => Glycerol 3-phosphate + NAD; catalysed by Glycerol-3-phosphate dehydrogenase [NAD(+)], cytoplasmic (GPD1)
2. CDP-DG(14:0/18:1(9Z)) + Glycerol 3-phosphate => PGP(14:0/18:1(9Z)) + Cytidine monophosphate; catalysed by CDP-diacylglycerol--glycerol-3-phosphate 3-phosphatidyltransferase, mitochondrial
3. Tetradecanoyl-CoA  + Glycerol 3-phosphate => Coenzyme A + LysoPA(14:0/0:0); catalysed by Glycerol-3-phosphate acyltransferase (GPAM), glycerol-3-phosphate acyltransferase
4. LysoPA(14:0/0:0) + Oleoyl-CoA => Coenzyme A + PA(14:0/18:1(9Z)); catalysed by 1-Acyl-sn-glycerol-3-phosphate acyltransferase epsilon

## References
PMID 16678169, PMID 21173190, PMID 22409430, PMID 18238778, PMID 16460752, PMID 24549054, PMID 7772607, PMID 14702039, PMID 17974005